One subsystem of BbigeminaBOND (maureencarey/paradigm), a genome-scale metabolic model of an organism or community that the file does not name: 6 reactions and 14 genes.
The model file names no subsystems; reactions are grouped by the subsystem or pathway that their identifiers have in BiGG, VMH, KEGG or MetaCyc, so a group may be only a fragment of its pathway.

1. Alanyl aminopeptidase (cys-gly), EC 3.4.11.2, 3.4.13.-, 3.4.11.1, 3.4.13.18, 3.4.11.23
   Cys Gly + H2O => L-Cysteine + Glycine  (cytoplasm)
   Genes: BBBOND_0204810-t26_1-p1 or BBBOND_0206170-t26_1-p1 or BBBOND_0208790-t26_1-p1

2. Sulfate adenyltransferase, EC 2.7.7.4
   ATP + GTP + H2O + Sulfate => Adenosine 5'-phosphosulfate + GDP + Phosphate + Diphosphate  (cytoplasm)
   Genes: BBBOND_0102960-t26_1-p1 or BBBOND_0108320-t26_1-p1 or BBBOND_0108330-t26_1-p1 or BBBOND_0200430-t26_1-p1 or BBBOND_0203130-t26_1-p1 or BBBOND_0302820-t26_1-p1

3. Adenylyl-sulfate kinase, EC 2.7.1.25
   Adenosine 5'-phosphosulfate + ATP => ADP + H+ + 3'-Phosphoadenylyl sulfate  (cytoplasm)
   Genes: BBBOND_0108330-t26_1-p1

4. Phosphoadenylyl-sulfate reductase (thioredoxin), EC 1.8.4.8
   3'-Phosphoadenylyl sulfate + Reduced thioredoxin => 2 H+ + Adenosine 3',5'-bisphosphate + Sulfite + Oxidized thioredoxin  (cytoplasm)
   Genes: BBBOND_0106620-t26_1-p1 or BBBOND_0203880-t26_1-p1

5. Sulfite reductase (NADPH2), EC 1.8.1.2
   5 H+ + 3 NADPH + Sulfite => 3 H2O + Hydrogen sulfide + 3 NADP+  (cytoplasm)
   Genes: BBBOND_0106880-t26_1-p1 or BBBOND_0206610-t26_1-p1

6. Phosphoadenylyl-sulfate reductase (glutaredoxin), EC 1.8.4.8
   Glutaredoxin (reduced) + 3'-Phosphoadenylyl sulfate => Glutaredoxin (oxidized) + 2 H+ + Adenosine 3',5'-bisphosphate + Sulfite  (cytoplasm)
   Genes: BBBOND_0204220-t26_1-p1

Subsystem: Cysteine Metabolism